Pyrimidine synthesis in Clostridium hathewayi WAL 18680
Subsystem of AGORA2 Clostridium hathewayi WAL 18680, a genome-scale metabolic model of Clostridium hathewayi WAL 18680, version 2.01. It holds 23 reactions and 32 genes.

- 2 ATP + L-glutamine + Water + Bicarbonate → 2 ADP + Carbamoyl phosphate + L-glutamate + 2 proton + hydrogenphosphate in the cytosol. Carbamoyl-Phosphate Synthase (Glutamine-Hydrolysing) (EC 6.3.5.5), encoded by HMPREF9473_RS07690 and HMPREF9473_RS07695.
- L-aspartate + Carbamoyl phosphate → N-Carbamoyl-L-aspartate + proton + hydrogenphosphate in the cytosol. aspartate carbamoyltransferase (EC 2.1.3.2), encoded by (HMPREF9473_RS11460 or WP_006780270.1) or HMPREF9473_RS11455.
- (S)-dihydroorotate + Water ⇌ N-Carbamoyl-L-aspartate + proton in the cytosol. Dihydroorotase (EC 3.5.2.3), encoded by HMPREF9473_RS02125 or WP_006778402.1.
- ATP + L-glutamine + Water + UTP → ADP + CTP + L-glutamate + 2 proton + hydrogenphosphate in the cytosol. CTP Synthase (Glutamine) (EC 6.3.4.2), encoded by (HMPREF9473_RS18025 or WP_006781050.1) or (HMPREF9473_RS05270 or WP_006779029.1).
- (S)-dihydroorotate + Ubiquinone-8 → Orotate + Ubiquinol-8 in the cytosol. dihydoorotic acid dehydrogenase (quinone8) (EC 1.3.5.2), encoded by (HMPREF9473_RS14590 and (HMPREF9473_RS06620 or HMPREF9473_RS14585)) or (WP_006780907.1 or WP_006780906.1).
- Orotate + 5-Phospho-alpha-D-ribose 1-diphosphate → Orotidine 5-phosphate + Diphosphate in the cytosol. Orotidine-5-phosphate pyrophosphate phosphoribosyltransferase (EC 2.4.2.10), encoded by (WP_006780905.1 or HMPREF9473_RS14580) or (WP_006780055.1 or HMPREF9473_RS10355).
- proton + Orotidine 5-phosphate → Carbon dioxide + UMP in the cytosol. Orotidine-5-Phosphate Decarboxylase (EC 4.1.1.23), encoded by WP_006780908.1 or HMPREF9473_RS14595.
- (S)-dihydroorotate + Menaquinone 8 → Menaquinol 8 + Orotate in the cytosol. dihydroorotic acid (menaquinone-8) (EC 1.3.5.2), encoded by (HMPREF9473_RS14590 and (HMPREF9473_RS14585 or HMPREF9473_RS06620)) or (WP_006780907.1 or WP_006780906.1).
- ATP + Uridine → ADP + proton + UMP in the cytosol. Uridine Kinase (ATP:Uridine) (EC 2.7.1.213, 2.7.1.48), encoded by HMPREF9473_RS18570 or (WP_006781737.1 or HMPREF9473_RS11450 or HMPREF9473_RS17690).
- Cytidine + dCTP → CMP + dCDP + proton in the cytosol. cytidine kinase (dCTP:Cytidine) (EC 2.7.1.48), encoded by HMPREF9473_RS18570.
- Cytidine + dUTP → CMP + dUDP + proton in the cytosol. cytidine kinase (dUTP:Cytidine) (EC 2.7.1.48), encoded by HMPREF9473_RS18570.
- Cytidine + dATP → CMP + dADP + proton in the cytosol. cytidine kinase (dATP:Cytidine) (EC 2.7.1.48), encoded by HMPREF9473_RS18570.
- Cytidine + dGTP → CMP + dGDP + proton in the cytosol. cytidine kinase (dGTP:Cytidine) (EC 2.7.1.48), encoded by HMPREF9473_RS18570.
- Cytidine + dTTP → CMP + dTDP + proton in the cytosol. cytidine kinase (dTTP:Cytidine) (EC 2.7.1.48), encoded by HMPREF9473_RS18570.
- GTP + Uridine → GDP + proton + UMP in the cytosol. uridine kinase (GTP:Uridine) (EC 2.7.1.48), encoded by HMPREF9473_RS18570 or (HMPREF9473_RS17690 or HMPREF9473_RS11450 or WP_006781737.1).
- ITP(3-) + Uridine → proton + IDP(3-) + UMP in the cytosol. uridine kinase (ITP:Uridine) (EC 2.7.1.48), encoded by HMPREF9473_RS18570 or (WP_006781737.1 or HMPREF9473_RS17690 or HMPREF9473_RS11450).
- Uridine + UTP → proton + UDP + UMP in the cytosol. uridine kinase (UTP:Uridine) (EC 2.7.1.48), encoded by HMPREF9473_RS18570.
- dCTP + Uridine → dCDP + proton + UMP in the cytosol. uridine kinase (dCTP:Uridine) (EC 2.7.1.48), encoded by HMPREF9473_RS18570.
- dUTP + Uridine → dUDP + proton + UMP in the cytosol. uridine kinase (dUTP:Uridine) (EC 2.7.1.48), encoded by HMPREF9473_RS18570.
- dATP + Uridine → dADP + proton + UMP in the cytosol. uridine kinase (dATP:Uridine) (EC 2.7.1.48), encoded by HMPREF9473_RS18570.
- dGTP + Uridine → dGDP + proton + UMP in the cytosol. uridine kinase (dGTP:Uridine) (EC 2.7.1.48), encoded by HMPREF9473_RS18570.
- dTTP + Uridine → dTDP + proton + UMP in the cytosol. uridine kinase (dTTP:Uridine) (EC 2.7.1.48), encoded by HMPREF9473_RS18570.
- alpha-D-Ribose 5-phosphate + uracil ⇌ Water + Pseudouridine 5-phosphate in the cytosol. yUMP synthetase (EC 4.2.1.70), encoded by (HMPREF9473_RS20695 and HMPREF9473_RS17820) or (HMPREF9473_RS12445 and (HMPREF9473_RS11005 or HMPREF9473_RS12955) and unknown genes and HMPREF9473_RS12475).